LPL_AU2 (Devlin-Moyer/macaw): map00053
Organism: Lactiplantibacillus plantarum WCFS1
4 reactions and 4 genes.

1. Aminobutyraldehyde dehydrogenase, EC 1.2.1.-, 1.2.1.19, 1.2.1.3
   4-Aminobutanal + H2O + Nicotinamide adenine dinucleotide => 2 H+ + 4-Aminobutanoate + Nicotinamide adenine dinucleotide - reduced  (cytosol)
   Genes: (lp_0047) or (lp_3092)

2. Galactose 1 phosphate uridylyltransferase, EC 2.7.7.10, 2.7.7.64
   H+ + Alpha-D-Galactose 1-phosphate + UTP C9H11N2O15P3 <=> Diphosphate + UDPgalactose  (cytosol)
   Genes: lp_3480

3. L-ribulose-phosphate 4-epimerase, EC 5.1.3.4
   L-Ribulose 5-phosphate <=> D-Xylulose 5-phosphate  (cytosol)
   Genes: lp_3555

4. D-Glyceraldehyde dehydrogenase, EC 1.2.1.3
   H2O + Nicotinamide adenine dinucleotide + D-Glyceraldehyde <=> 2 H+ + Nicotinamide adenine dinucleotide - reduced + (R)-Glycerate  (cytosol)
   Genes: (lp_0047) or (lp_3092)

Genes: lp_0047, lp_3092, lp_3480, lp_3555